Gut microbiome atlas model msp_0426: Folate biosynthesis
Organism: Dialister sp. CAG:486 (metagenomic species pangenome msp_0426)
14 reactions.
The model file names no subsystems; reactions are grouped by the subsystem or pathway that their identifiers have in BiGG, VMH, KEGG or MetaCyc, so a group may be only a fragment of its pathway.

reaction | equation | compartment | EC | gene rule | PMID
GTP 7,8-8,9-dihydrolase | H2O + GTP → Formamidopyrimidine nucleoside triphosphate | cytosol | 3.5.4.16 | - | -
Formamidopyrimidine nucleoside triphosphate 7,8-8,9-dihydrolase | H2O + Formamidopyrimidine nucleoside triphosphate ⇌ Formate + H+ + 2,5-Diaminopyrimidine nucleoside triphosphate | cytosol | 3.5.4.16 | - | -
GTP 7,8-8,9-dihydrolase | 2,5-Diaminopyrimidine nucleoside triphosphate ⇌ 2,5-Diamino-6-(5'-triphosphoryl-3',4'-trihydroxy-2'-oxopentyl)- amino-4-oxopyrimidine | cytosol | 3.5.4.16, 6.-.-.- | - | -
2-Amino-4-hydroxy-6-(erythro-1,2,3-trihydroxypropyl) | 2,5-Diamino-6-(5'-triphosphoryl-3',4'-trihydroxy-2'-oxopentyl)- amino-4-oxopyrimidine → H2O + 7,8-Dihydroneopterin 3'-triphosphate | cytosol | 3.5.4.16 | - | -
2-Amino-4-hydroxy-6-(erythro-1,2,3-trihydroxypropyl) | 7,8-Dihydroneopterin 3'-triphosphate ⇌ H+ + Triphosphate + 6-Pyruvoyltetrahydropterin | cytosol | 4.2.3.12 | - | -
2-Amino-4-hydroxy-6-(erythro-1,2,3-trihydroxypropyl) | 3 H2O + 7,8-Dihydroneopterin 3'-triphosphate → 3 Phosphate + 3 H+ + Dihydroneopterin | cytosol | 3.1.3.1 | - | -
2-Amino-4-hydroxy-6-(D-erythro-1,2,3-trihydroxypropyl)-7,8- | Dihydroneopterin ⇌ Glycolaldehyde + 6-hydroxymethyl dihydropterin | cytosol | 4.1.2.25 | - | -
2-Amino-4-hydroxy-6-hydroxymethyl-7,8-dihydropteridine:4- | ABEE + 6-hydroxymethyl dihydropterin → H2O + Dihydropteroate | cytosol | 2.5.1.15 | - | -
7,8-dihydropteroate:L-glutamate ligase (ADP-forming) | ATP + L-Glutamate + Dihydropteroate → ADP + Phosphate + H+ + Dihydrofolate | cytosol | 6.3.2.12, 6.3.2.17 | - | -
ATP:2-amino-4-hydroxy-6-hydroxymethyl-7,8-dihydropteridine | ATP + 6-hydroxymethyl dihydropterin → AMP + 2-Amino-4-hydroxy-6-hydroxymethyl-7-8-dihydropteridinediphosphate | cytosol | 2.7.6.3 | - | -
2-Amino-4-hydroxy-6-hydroxymethyl-7,8-dihydropteridine- | ABEE + 2-Amino-4-hydroxy-6-hydroxymethyl-7-8-dihydropteridinediphosphate → PPi + Dihydropteroate | cytosol | 2.5.1.15 | - | -
Tetrahydrofolate:L-glutamate gamma-ligase (ADP-forming) | ATP + L-Glutamate + Tetrahydrofolate → ADP + Phosphate + H+ + THF-L-glutamate | cytosol | 6.3.2.17 | - | -
NADH:6,7-dihydropteridine oxidoreductase | NADH + H+ + Dihydrobiopterin → NAD + Tetrahydrobiopterin | cytosol | 1.5.1.34 | - | -
NADPH:6,7-dihydropteridine oxidoreductase | NADPH + H+ + Dihydrobiopterin → NADP + Tetrahydrobiopterin | cytosol | 1.5.1.34 | - | -